374_genome (pavan-kumar-s/community_modelling): fatty acid biosynthesis initiation (type I)
Organism: an organism or community that the file does not name
35 reactions and 7 genes.

- ATP + Acetyl-CoA + H2CO3 => H+ + ADP + Phosphate + Malonyl-CoA in the cytosol. Acetyl-CoA:carbon-dioxide ligase (ADP-forming) (EC 6.4.1.2), encoded by (NODE_1_354695_355474 or NODE_1_352426_353745) and NODE_1_353801_355333.
- Malonyl-CoA + ACP => CoA + Malonyl-acyl-carrierprotein- in the cytosol. Malonyl-CoA:[acyl-carrier-protein] S-malonyltransferase (EC 2.3.1.85, 2.3.1.86), encoded by NODE_2_443594_442839.
- H+ + Octanoyl-ACP + Malonyl-acyl-carrierprotein- => CO2 + 3-oxodecanoyl-acp + ACP in the cytosol. Octanoyl-[acyl-carrier protein]:malonyl-[acyl-carrier-protein] C-acyltransferase (decarboxylating) (EC 2.3.1.179, 2.3.1.41), encoded by NODE_2_443594_442839 or NODE_1_346303_347259.
- H+ + NADPH + 3-oxodecanoyl-acp => NADP + (R)-3-Hydroxydecanoyl-[acyl-carrier protein] in the cytosol. (3R)-3-Hydroxydecanoyl-[acyl-carrier-protein]:NADP+ oxidoreductase (EC 2.3.1.85, 2.3.1.86), encoded by NODE_2_443594_442839 or NODE_1_349491_350231.
- (R)-3-Hydroxydecanoyl-[acyl-carrier protein] <=> H2O + (2E)-Decenoyl-[acp] in the cytosol. (3R)-3-Hydroxybutanoyl-[acyl-carrier-protein] hydro-lyase (EC 2.3.1.85, 2.3.1.86), encoded by NODE_2_443594_442839.
- H+ + NADH + (2E)-Decenoyl-[acp] => NAD + Decanoyl-ACP in the cytosol. Decanoyl-[acyl-carrier protein]:malonyl-CoA C-acyltransferase(decarboxylating, oxoacyl- and enoyl-reducing) (EC 1.3.1.9), encoded by NODE_2_443594_442839 or NODE_1_347557_348477.
- H+ + Decanoyl-ACP + Malonyl-acyl-carrierprotein- => CO2 + 3-oxododecanoyl-acp + ACP in the cytosol. Decanoyl-[acyl-carrier protein]:malonyl-[acyl-carrier-protein] C-acyltransferase (decarboxylating) (EC 2.3.1.179, 2.3.1.41), encoded by NODE_2_443594_442839 or NODE_1_346303_347259.
- NADP + D-3-Hydroxydodecanoyl-[acp] <=> H+ + NADPH + 3-oxododecanoyl-acp in the cytosol. (3R)-3-Hydroxydodecanoyl-[acyl-carrier-protein]:NADP+ oxidoreductase (EC 2.3.1.85, 2.3.1.86), encoded by NODE_2_443594_442839 or NODE_1_349491_350231.
- Acetyl-CoA + ACP <=> CoA + Acetyl-ACP in the cytosol. acetyl-CoA:[acyl-carrier-protein] S-acetyltransferase (EC 2.3.1.180), encoded by NODE_1_346303_347259 or NODE_2_443594_442839.
- H+ + Malonyl-acyl-carrierprotein- + Acetyl-ACP => CO2 + Acetoacetyl-ACP + ACP in the cytosol. Acyl-[acyl-carrier-protein]:malonyl-[acyl-carrier-protein] C-acyltransferase (decarboxylating) (EC 2.3.1.179, 2.3.1.41), encoded by NODE_2_443594_442839 or NODE_1_346303_347259.
- NADP + (R)-3-Hydroxybutanoyl-[acyl-carrier protein] <=> H+ + NADPH + Acetoacetyl-ACP in the cytosol. (3R)-3-Hydroxybutanoyl-[acyl-carrier protein]:NADP+ oxidoreductase (EC 2.3.1.85, 2.3.1.86), encoded by NODE_2_443594_442839 or NODE_1_349491_350231.
- H+ + NADPH + (2E)-Decenoyl-[acp] => NADP + Decanoyl-ACP in the cytosol. Decanoyl-[acyl-carrier protein]:malonyl-CoA C-acyltransferase(decarboxylating, oxoacyl- and enoyl-reducing and thioester-hydrolysing) (EC 2.3.1.86, 2.3.1.85), encoded by NODE_2_443594_442839.
- H+ + Myristoyl-ACP + Malonyl-acyl-carrierprotein- => CO2 + 3-oxohexadecanoyl-acp + ACP in the cytosol. Tetradecanoyl-[acyl-carrier protein]:malonyl-[acyl-carrier-protein] C-acyltransferase (decarboxylating) (EC 2.3.1.179, 2.3.1.41), encoded by NODE_2_443594_442839 or NODE_1_346303_347259.
- NADP + R-3-hydroxypalmitoyl-acyl-carrierprotein- <=> H+ + NADPH + 3-oxohexadecanoyl-acp in the cytosol. (3R)-3-Hydroxypalmitoyl-[acyl-carrier-protein]:NADP+ oxidoreductase (EC 2.3.1.85, 2.3.1.86), encoded by NODE_2_443594_442839 or NODE_1_349491_350231.
- H+ + Dodecanoyl-ACP + Malonyl-acyl-carrierprotein- => CO2 + 3-oxotetradecanoyl-acp + ACP in the cytosol. dodecanoyl-[acyl-carrier-protein]:malonyl-[acyl-carrier-protein] C-acyltransferase (decarboxylating) (EC 2.3.1.179, 2.3.1.41), encoded by NODE_2_443594_442839 or NODE_1_346303_347259.
- NADP + HMA <=> H+ + NADPH + 3-oxotetradecanoyl-acp in the cytosol. (3R)-3-Hydroxytetradecanoyl-[acyl-carrier-protein]:NADP+ oxidoreductase (EC 2.3.1.85, 2.3.1.86), encoded by NODE_2_443594_442839 or NODE_1_349491_350231.
- H+ + Butyryl-ACP + Malonyl-acyl-carrierprotein- => CO2 + 3-Oxohexanoyl-[acp] + ACP in the cytosol. butyryl-[acyl-carrier protein]:malonyl-[acyl-carrier-protein] C-acyltransferase (decarboxylating) (EC 2.3.1.179, 2.3.1.41), encoded by NODE_2_443594_442839 or NODE_1_346303_347259.
- NADP + D-3-Hydroxyhexanoyl-[acp] <=> H+ + NADPH + 3-Oxohexanoyl-[acp] in the cytosol. (3R)-3-Hydroxyhexanoyl-[acyl-carrier-protein]:NADP+ oxidoreductase (EC 2.3.1.85, 2.3.1.86), encoded by NODE_2_443594_442839 or NODE_1_349491_350231.
- H+ + Hexanoyl-ACP + Malonyl-acyl-carrierprotein- => CO2 + 3-oxooctanoyl-acp + ACP in the cytosol. hexanoyl-[acyl-carrier protein]:malonyl-[acyl-carrier-protein] C-acyltransferase (decarboxylating) (EC 2.3.1.179, 2.3.1.41), encoded by NODE_2_443594_442839 or NODE_1_346303_347259.
- NADP + (R)-3-Hydroxyoctanoyl-[acyl-carrier protein] <=> H+ + NADPH + 3-oxooctanoyl-acp in the cytosol. (3R)-3-Hydroxyoctanoyl-[acyl-carrier-protein]:NADP+ oxidoreductase (EC 2.3.1.85, 2.3.1.86), encoded by NODE_2_443594_442839 or NODE_1_349491_350231.
- H+ + NADH + But-2-enoyl-[acyl-carrier protein] => NAD + Butyryl-ACP in the cytosol. Butyryl-[acyl-carrier protein]:malonyl-CoA C-acyltransferase(decarboxylating, oxoacyl- and enoyl-reducing) (EC 1.3.1.9), encoded by NODE_2_443594_442839 or NODE_1_347557_348477.
- H+ + NADH + (2E)-Dodecenoyl-[acp] => NAD + Dodecanoyl-ACP in the cytosol. Dodecanoyl-[acyl-carrier protein]:malonyl-CoA C-acyltransferase(decarboxylating, oxoacyl- and enoyl-reducing) (EC 1.3.1.9), encoded by NODE_2_443594_442839 or NODE_1_347557_348477.
- D-3-Hydroxyhexanoyl-[acp] <=> H2O + (2E)-Hexenoyl-[acp] in the cytosol. (3R)-3-Hydroxybutanoyl-[acyl-carrier-protein] hydro-lyase (EC 2.3.1.85, 2.3.1.86), encoded by NODE_2_443594_442839.
- H+ + NADH + (2E)-Hexenoyl-[acp] => NAD + Hexanoyl-ACP in the cytosol. Hexanoyl-[acyl-carrier protein]:malonyl-CoA C-acyltransferase(decarboxylating, oxoacyl- and enoyl-reducing) (EC 1.3.1.9), encoded by NODE_2_443594_442839 or NODE_1_347557_348477.
- H+ + NADPH + (2E)-Hexenoyl-[acp] => NADP + Hexanoyl-ACP in the cytosol. Hexanoyl-[acyl-carrier protein]:oxoacyl- and enoyl-reducing and thioester-hydrolysing) (EC 2.3.1.86, 2.3.1.85), encoded by NODE_2_443594_442839.
- R-3-hydroxypalmitoyl-acyl-carrierprotein- <=> H2O + (2E)-Hexadecenoyl-[acp] in the cytosol. (3R)-3-Hydroxypalmitoyl-[acyl-carrier-protein] hydro-lyase (EC 2.3.1.85, 2.3.1.86), encoded by NODE_2_443594_442839.
- H+ + NADH + (2E)-Hexadecenoyl-[acp] => NAD + hexadecanoyl-acp in the cytosol. Hexadecanoyl-[acyl-carrier protein]:malonyl-CoA C-acyltransferase(decarboxylating, oxoacyl- and enoyl-reducing) (EC 1.3.1.9), encoded by NODE_2_443594_442839 or NODE_1_347557_348477.
- H+ + NADPH + (2E)-Hexadecenoyl-[acp] => NADP + hexadecanoyl-acp in the cytosol. Hexadecanoyl-[acyl-carrier protein:malonyl-CoA C-acyltransferase(decarboxylating, oxoacyl- and enoyl-reducing and thioester-hydrolysing) (EC 2.3.1.86, 2.3.1.85), encoded by NODE_2_443594_442839.
- (R)-3-Hydroxyoctanoyl-[acyl-carrier protein] => H2O + (2E)-Octenoyl-[acp] in the cytosol. (3R)-3-Hydroxybutanoyl-[acyl-carrier-protein] hydro-lyase (EC 2.3.1.85, 2.3.1.86), encoded by NODE_2_443594_442839.
- H+ + NADH + (2E)-Octenoyl-[acp] => NAD + Octanoyl-ACP in the cytosol. Octanoyl-[acyl-carrier protein]:malonyl-CoA C-acyltransferase(decarboxylating, oxoacyl- and enoyl-reducing) (EC 1.3.1.9), encoded by NODE_2_443594_442839 or NODE_1_347557_348477.
- H+ + NADPH + (2E)-Octenoyl-[acp] => NADP + Octanoyl-ACP in the cytosol. Octanoyl-[acyl-carrier protein]:malonyl-CoA C-acyltransferase(decarboxylating, oxoacyl- and enoyl-reducing and thioester-hydrolysing) (EC 2.3.1.86, 2.3.1.85), encoded by NODE_2_443594_442839.
- HMA <=> H2O + (2E)-Tetradecenoyl-[acp] in the cytosol. (3R)-3-Hydroxypalmitoyl-[acyl-carrier-protein] hydro-lyase (EC 2.3.1.85, 2.3.1.86), encoded by NODE_2_443594_442839.
- H+ + NADH + (2E)-Tetradecenoyl-[acp] => NAD + Myristoyl-ACP in the cytosol. Tetradecanoyl-[acyl-carrier protein]:malonyl-CoA C-acyltransferase(decarboxylating, oxoacyl- and enoyl-reducing) (EC 1.3.1.9), encoded by NODE_2_443594_442839 or NODE_1_347557_348477.
- H+ + NADPH + (2E)-Tetradecenoyl-[acp] => NADP + Myristoyl-ACP in the cytosol. Tetradecanoyl-[acyl-carrier protein]:malonyl-CoA C-acyltransferase(decarboxylating, oxoacyl- and enoyl-reducing and thioester-hydrolysing) (EC 2.3.1.86, 2.3.1.85), encoded by NODE_2_443594_442839.
- H+ + NADPH + (2E)-Dodecenoyl-[acp] => NADP + Dodecanoyl-ACP in the cytosol. Dodecanoyl-[acyl-carrier protein]: malonyl-CoA C-acyltransferase(decarboxylating, oxoacyl- and enoyl-reducing and thioester-hydrolysing) (EC 2.3.1.86, 2.3.1.85), encoded by NODE_2_443594_442839.

Genes: NODE_1_354695_355474, NODE_1_352426_353745, NODE_1_353801_355333, NODE_2_443594_442839, NODE_1_347557_348477, NODE_1_349491_350231, NODE_1_346303_347259